One subsystem of 2420309.3 (emmamglass/Bacterial_Pathogens_GENRE_Database), a genome-scale metabolic model of Streptococcus sp. FDAARGOS_521: 6 reactions and 10 genes.
The model file names no subsystems; reactions are grouped by the subsystem or pathway that their identifiers have in BiGG, VMH, KEGG or MetaCyc, so a group may be only a fragment of its pathway.
Identifiers like stl:stu1127 are KEGG genes, often of other species, which seem to stand in for this genome's matching genes.

reaction | equation | compartment | EC | gene rule | PMID
N-Succinyl-LL-2,6-diaminoheptanedioate amidohydrolase | N-Succinyl-L-2,6-diaminopimelate + H2O ⇌ LL-2,6-Diaminopimelate + Succinate | cytosol | 3.5.1.18 | stl:stu1127 or sag:SAG1640 | -
Acetyl-L,L-diaminopimelate aminotransferase | 2-Oxoglutarate + N-acetyl-LL-2,6-diaminopimelate ⇌ L-Glutamate + L-2-Acetamido-6-oxopimelate | cytosol | 2.6.1.- | sag:SAG0019 | -
2-Aminoadipic Aminotransferase | L-2-Aminoadipate + 2-Oxoglutarate ⇌ 2-Oxoadipate + L-Glutamate | cytosol | 2.6.1.39 | cthd:CDO33_18285 or cbv:U729_3043 | -
Udp-N-Acetylmuramoyl-L-Alanyl-D-Glutamate:(L)-Meso-2,6-Diaminoheptanedioate Gamma-Ligase (Adp-Forming) | meso-2,6-Diaminopimelate + UDP-N-acetylmuramoyl-L-alanyl-D-glutamate + ATP → UDP-N-acetylmuramoyl-L-alanyl-D-gamma-glutamyl-meso-2-6-diaminopimelate + ADP + Phosphate + H+ | cytosol | 6.3.2.13 | smur:BWP33_05770 | -
UDP-N-acetylmuramoyl-L-alanyl-D-glutamyl-meso-2,6-diaminopimeloyl-D-alanyl-D-alanine synthetase | Ala-Ala + ATP + UDP-N-acetylmuramoyl-L-alanyl-D-gamma-glutamyl-meso-2-6-diaminopimelate ⇌ UDP-N-acetylmuramoyl-L-alanyl-D-glutamyl-6-carboxy-L-lysyl-D-alanyl- D-alanine + ADP + Phosphate + H+ | cytosol | 6.3.2.10, 6.3.2.15 | hmo:HM1_1592 or slac:SKTS_14590 or halk:CUU95_12670 or sag:SAG0768 | -
Meso-2,6-Diaminoheptanedioate Carboxy-Lyase (L-Lysine-Forming) | meso-2,6-Diaminopimelate + H+ → CO2 + L-Lysine | cytosol | 4.1.1.20 | - | -

Genes: stl:stu1127, sag:SAG1640, sag:SAG0019, smur:BWP33_05770, hmo:HM1_1592, slac:SKTS_14590, halk:CUU95_12670, sag:SAG0768, cthd:CDO33_18285, cbv:U729_3043

Subsystem: Lysine biosynthesis